Lysine biosynthesis in Prevotella nigrescens
Subsystem of 28133.89 (emmamglass/ProbioticsAndWomensHealth), a genome-scale metabolic model of Prevotella nigrescens. It holds 8 reactions and 11 genes.
The model file names no subsystems; reactions are grouped by the subsystem or pathway that their identifiers have in BiGG, VMH, KEGG or MetaCyc, so a group may be only a fragment of its pathway.
The model names genes by KEGG entries, such as pit:PIN17_A1039. These are probably homologs, not this organism's own genes.

1. meso-2,6-diaminoheptanedioate:NADP+ oxidoreductase (deaminating), EC 1.4.1.16
   meso-2,6-Diaminopimelate + H2O + NADP <=> L-2-Amino-6-oxopimelate + NADPH + NH3 + H+  (cytosol)
   Genes: pit:PIN17_A1039

2. N-Succinyl-LL-2,6-diaminoheptanedioate amidohydrolase, EC 3.5.1.18
   N-Succinyl-L-2,6-diaminopimelate + H2O <=> LL-2,6-Diaminopimelate + Succinate  (cytosol)
   Genes: siu:SII_1439 or sanc:SANR_1628

3. Udp-N-Acetylmuramoyl-L-Alanyl-D-Glutamate:(L)-Meso-2,6-Diaminoheptanedioate Gamma-Ligase (Adp-Forming), EC 6.3.2.13
   UDP-N-acetylmuramoyl-L-alanyl-D-glutamate + ATP + meso-2,6-Diaminopimelate => UDP-N-acetylmuramoyl-L-alanyl-D-gamma-glutamyl-meso-2-6-diaminopimelate + ADP + Phosphate + H+  (cytosol)
   Genes: pit:PIN17_A0319 or smur:BWP33_05770

4. UDP-N-acetylmuramoyl-L-alanyl-D-glutamyl-meso-2,6-diaminopimeloyl-D-alanyl-D-alanine synthetase, EC 6.3.2.10, 6.3.2.15
   ATP + Ala-Ala + UDP-N-acetylmuramoyl-L-alanyl-D-gamma-glutamyl-meso-2-6-diaminopimelate <=> ADP + Phosphate + UDP-N-acetylmuramoyl-L-alanyl-D-glutamyl-6-carboxy-L-lysyl-D-alanyl- D-alanine + H+  (cytosol)
   Genes: pit:PIN17_A0460 or hmo:HM1_1592 or thu:AC731_011185

5. N6-(L-1,3-Dicarboxypropyl)-L-Lysine:Nad+ Oxidoreductase (L-Lysine-Forming), EC 1.5.1.7
   Saccharopine + H2O + NAD <=> L-Lysine + NADH + 2-Oxoglutarate + H+  (cytosol)
   Genes: pit:PIN17_A1064

6. 2-Aminoadipic Aminotransferase, EC 2.6.1.39
   L-2-Aminoadipate + 2-Oxoglutarate <=> 2-Oxoadipate + L-Glutamate  (cytosol)
   Genes: aar:Acear_1500

7. (S)-2,3,4,5-tetrahydropyridine-2,6-dicarboxylate:NAD(P)+ oxidoreductase, EC 1.3.1.26
   tetrahydrodipicolinate + NAD <=> Dihydrodipicolinate + NADH + H+  (cytosol)
   Genes: pit:PIN17_A0498

8. (S)-2,3,4,5-tetrahydropyridine-2,6-dicarboxylate:NAD(P)+ oxidoreductase, EC 1.3.1.26
   NADP + tetrahydrodipicolinate <=> NADPH + H+ + Dihydrodipicolinate  (cytosol)
   Genes: pit:PIN17_A0498